blankName (saracardoso/Metabolic_Models): Ascorbate and aldarate metabolism
Organism: Homo sapiens
11 reactions and 8 genes.

- hydroxide + monodehydroascorbate => dehydroascorbic acid + H2O in the cytosol. MAR06393, no gene assigned. PMID 11160563. Closed in the default model.
- ascorbate + lipoic acid <=> dehydroascorbic acid + dihydrolipoate in the cytosol. MAR06394 (EC 1.8.5.-), no gene assigned. PMID 11160563. MetaNetX MNXR103756.
- dehydroascorbic acid + H+ + NADPH => ascorbate + NADP+ in the cytosol. MAR06396, encoded by GLRX2 or GLRX. MetaNetX MNXR97152.
- ascorbate + 2 H+ + 2 O2- => dehydroascorbic acid + 2 H2O2 in the cytosol. MAR08619, no gene assigned. MetaNetX MNXR96044. Closed in the default model.
- dehydroascorbic acid + 2 GSH => ascorbate + GSSG in the cytosol. MAR08620, no gene assigned. KEGG R01108; MetaNetX MNXR100442. Closed in the default model.
- dehydroascorbic acid + H2O => 2,3-diketo-L-gulonate in the cytosol. MAR08621, no gene assigned. KEGG R04785; MetaNetX MNXR97151. Closed in the default model.
- 2,3-diketo-L-gulonate + H2O2 => 2 H+ + oxalate + threonate in the cytosol. MAR08624, no gene assigned. MetaNetX MNXR97691. Closed in the default model.
- D-glucurono-6,3-lactone + H2O => glucuronate + H+ in the endoplasmic reticulum. MAR08345, no gene assigned. MetaNetX MNXR105169. Closed in the default model.
- H2O + L-gulono-1,4-lactone => H+ + L-gulonate in the endoplasmic reticulum. MAR08346, encoded by RGN. Rhea 42519, 42516; KEGG R02933; MetaNetX MNXR100250. Closed in the default model.
- D-glucurono-6,3-lactone + H+ + NADPH => L-gulono-1,4-lactone + NADP+ in the cytosol. MAR08348, no gene assigned. MetaNetX MNXR100269. Closed in the default model.
- D-glucurono-6,3-lactone + 2 H2O + NAD+ => D-glucarate + 3 H+ + NADH in the cytosol. MAR08349 (EC 1.2.1.3), encoded by ALDH3A2 or ALDH2 or ALDH1B1 or ALDH9A1 or ALDH7A1. KEGG R02957; MetaNetX MNXR100148, MNXR95753. Closed in the default model.

Genes: GLRX2, GLRX, RGN, ALDH3A2, ALDH2, ALDH1B1, ALDH9A1, ALDH7A1